One subsystem of 198214.7 (emmamglass/ProbioticsAndWomensHealth), a genome-scale metabolic model of Shigella flexneri 2a str. 301: 16 reactions and 27 genes.
The model file names no subsystems; reactions are grouped by the subsystem or pathway that their identifiers have in BiGG, VMH, KEGG or MetaCyc, so a group may be only a fragment of its pathway.
Gene identifiers with a prefix, such as sfl:SF2585, appear to be sequence matches in KEGG and can belong to other species.

- (E)-Cinnamate + NADH + O2 + H+ → cis-3-(3-Carboxyethenyl)-3,5-cyclohexadiene-1,2-diol + NAD in the cytosol. trans-Cinnamate,NADH:oxygen oxidoreductase (2,3-hydroxylating) (EC 1.14.12.19), encoded by sfl:SF2585 or sfe:SFxv_2845 or sfn:SFy_3674 or sft:NCTC1_02846 or ecoo:ECRM13514_3371.
- NAD + cis-3-(3-Carboxyethenyl)-3,5-cyclohexadiene-1,2-diol → 2,3-dihydroxicinnamic acid + NADH + H+ in the cytosol. (2E)-3-(Cis-5,6-Dihydroxycyclohexa-1,3-Dien-1-Yl)Prop-2-Enoate:Nad+ Oxidoreductase (EC 1.3.1.87), encoded by sfl:SF2588.
- (3S)-3-Hydroxyadipyl-CoA ⇌ 5-Carboxy-2-pentenoyl-CoA + H2O in the cytosol. 2,3-Dehydroadipyl-Coa Hydratase (EC 4.2.1.17), encoded by dex:HWD60_13890 or sfl:SF2419 or sfl:SF3922.
- L-Glutamate + Phenylpyruvate ⇌ 2-Oxoglutarate + L-Phenylalanine in the cytosol. Phenylalanine Transaminase (EC 2.6.1.1, 2.6.1.5, 2.6.1.57), encoded by sfl:SF2083 or pmut:DPM13_18890 or sfl:SF4151 or sfl:SF0925.
- O2 + L-Phenylalanine → H2O + CO2 + 2-Phenylacetamide in the cytosol. L-Phenylalanine:Oxygen Oxidoreductase (Decarboxylating) (EC 1.11.1.21, 1.11.1.7, 1.13.12.9), encoded by sfl:SF4020.
- 2-Phenylacetamide + H2O + H+ ⇌ PACT + NH3 in the cytosol. 2-phenylacetamide amidohydrolase (EC 3.5.1.4), encoded by lagg:B0E33_10030 or vei:Veis_0353.
- ATP + CoA + PACT → PPi + AMP + 2 H+ + Phenylacetyl-CoA in the cytosol. Phenylacetate-Coa Ligase (EC 6.2.1.30), encoded by dov:DSCO28_35770 or dwd:DSCW_47150 or dba:Dbac_1405 or dalk:DSCA_28400.
- Phenylacetyl-CoA + H2O + 2 Chinone ⇌ Phenylglyoxylyl-CoA + 2 Quinol in the cytosol. phenylacetyl-CoA:quinone oxidoreductase (EC 1.17.5.1), encoded by tmz:Tmz1t_0200 or tak:Tharo_1296.
- H2O + Phenylglyoxylyl-CoA → Benzoylformate + CoA + H+ in the cytosol. phenylglyoxylyl-CoA hydrolase (EC 3.1.2.25), encoded by tmz:Tmz1t_0200 or tak:Tharo_1296.
- NADPH + O2 + H+ + Phenylacetyl-CoA → 2-(1,2-Epoxy-1,2-dihydrophenyl)acetyl-CoA + H2O + NADP in the cytosol. Phenylacetyl-Coa:Oxygen Oxidoreductase (1,2-Epoxidizing) (EC 1.14.13.149), encoded by pob:LPB03_08155.
- NAD + CoA + Acetaldehyde ⇌ NADH + Acetyl-CoA + H+ in the cytosol. Acetaldehyde Dehydrogenase (Acetylating) (EC 1.2.1.10), encoded by sfl:SF1240.
- Acetyl-CoA + Succinyl-CoA ⇌ 3-Oxoadipyl-CoA + CoA in the cytosol. Succinyl-CoA:acetyl-CoA C-acyltransferase (EC 2.3.1.-, 2.3.1.16, 2.3.1.174), encoded by sfl:SF3921 or sfl:SF2420.
- NAD + (3S)-3-Hydroxyadipyl-CoA ⇌ 3-Oxoadipyl-CoA + NADH + H+ in the cytosol. 3-Hydroxyadipyl-Coa Dehydrogenase (EC 1.1.1.157, 1.1.1.35), encoded by sfl:SF2419 or sfl:SF3922.
- NADH + H+ + (E)-Cinnamate ⇌ Phenylpropanoate + NAD in the cytosol. Phenylpropanoate:NAD+ delta2-oxidoreductase (EC 1.3.1.31), encoded by cdrk:B9W14_03570.
- Phenylpropanoate + NADH + O2 + H+ → cis-3-(3-carboxyethyl)-3,5-cyclohexadiene-1,2-diol + NAD in the cytosol. 3-phenylpropanoate,NADH:oxygen oxidoreductase (2,3-hydroxylating) (EC 1.14.12.19), encoded by sfl:SF2585 or sfe:SFxv_2845 or sfn:SFy_3674 or sft:NCTC1_02846 or ecoo:ECRM13514_3371.
- NAD + cis-3-(3-carboxyethyl)-3,5-cyclohexadiene-1,2-diol → 2,3-Dihydroxyphenylpropanoate + NADH + H+ in the cytosol. 3-(Cis-5,6-Dihydroxycyclohexa-1,3-Dien-1-Yl)Propanoate:Nad+ Oxidoreductase (EC 1.3.1.87), encoded by sfl:SF2588.

Genes: sfl:SF2585, sfe:SFxv_2845, sfn:SFy_3674, sft:NCTC1_02846, ecoo:ECRM13514_3371, tmz:Tmz1t_0200, tak:Tharo_1296, lagg:B0E33_10030, vei:Veis_0353, sfl:SF4020, dex:HWD60_13890, sfl:SF2419, sfl:SF3922, sfl:SF2083, pmut:DPM13_18890, sfl:SF4151, sfl:SF0925, dov:DSCO28_35770, dwd:DSCW_47150, dba:Dbac_1405, dalk:DSCA_28400, sfl:SF1240, pob:LPB03_08155, cdrk:B9W14_03570, sfl:SF3921, sfl:SF2420, sfl:SF2588

Subsystem: Phenylalanine metabolism